AGORA 1.03 Lactobacillus coryniformis subsp. coryniformis CECT 5711: Glyoxylate and dicarboxylate metabolism
Organism: Lactobacillus coryniformis subsp. coryniformis CECT 5711
11 reactions and 6 genes.

- Formate + NAD+ → CO2 + NADH in the cytosol. Formate Dehydrogenase (EC 1.2.1.2), encoded by g.25201.CDS.1800.
- 2-phosphonatoglycolate(3-) + H2O → glycolate + phosphate in the cytosol. Phosphoglycolate Phosphatase (EC 3.1.3.18), encoded by g.25201.CDS.249.
- glycolate + O2 → glyoxylate + Hydrogen peroxide in the cytosol. Glycolate oxidase (EC 1.1.3.15), encoded by g.25201.CDS.329 and unknown gene.
- glyoxylate + H+ + NADH → glycolate + NAD+ in the cytosol. Glycolate dehydrogenase (NAD) (EC 1.1.1.26, 1.1.1.29, 1.1.1.79), encoded by (g.25201.CDS.609 and g.25201.CDS.609) or g.25201.CDS.609.
- glycolate + Ubiquinone-8 → glyoxylate + Ubiquinol-8 in the cytosol. Glycolate oxidase, encoded by unknown genes and g.25201.CDS.329.
- glyoxylate + H+ + NADPH → glycolate + NADP+ in the cytosol. Glycolate Dehydrogenase (NADP) (EC 1.1.1.79), encoded by g.25201.CDS.609 and g.25201.CDS.609.
- glycolate + Menaquinone 8 → glyoxylate + Menaquinol 8 in the cytosol. Glycolate oxidase, encoded by g.25201.CDS.329 and unknown genes.
- 2-Demethylmenaquinone 8 + glycolate → 2-Demethylmenaquinol 8 + glyoxylate in the cytosol. Glycolate oxidase, encoded by unknown genes and g.25201.CDS.329.
- 2-Hydroxy-3-oxopropanoate + H+ + NADH ⇌ D-glycerate + NAD+ in the cytosol. tartronate semialdehyde reductase (EC 1.1.1, 1.1.1.60), encoded by g.25201.CDS.939 or g.25201.CDS.939.
- ATP + D-glycerate → D-Glycerate 2-phosphate + ADP + H+ in the cytosol. Glycerate Kinase (EC 2.7.1.165, 2.7.1.31), encoded by g.25201.CDS.802.
- 2-Hydroxy-3-oxopropanoate + H+ + NADPH → D-glycerate + NADP+ in the cytosol. tartronate semialdehyde reductase, NADP, encoded by g.25201.CDS.939 or g.25201.CDS.939.